One subsystem of Model Exported from COBRA Toolbox (ashi198/GSMM_internship), a genome-scale metabolic model of an organism or community that the file does not name: 8 reactions and 14 genes.

reaction | equation | compartment | EC | gene rule | PMID
Aminobutyraldehyde Dehydrogenase | 4-Aminobutanal + H2O + NAD+ → 4-Aminobutanoate + 2 H+ + NADH | cytoplasm | 1.2.1.-, 1.2.1.19, 1.2.1.3 | fig|6666666.1014822.peg.2925 or fig|6666666.1014822.peg.3599 or fig|6666666.1014822.peg.3629 or fig|6666666.1014822.peg.4001 or fig|6666666.1014822.peg.2548 or fig|6666666.1014822.peg.2503 | -
4-Aminobutyraldehyde:nad[c]+ oxidoreductase | 4-Aminobutanal + H2O + NADP+ ⇌ 4-Aminobutanoate + 2 H+ + NADPH | cytoplasm | - | fig|6666666.1014822.peg.2925 or fig|6666666.1014822.peg.4001 or fig|6666666.1014822.peg.3629 or fig|6666666.1014822.peg.3599 | -
Aspartate 1-Decarboxylase | L-aspartate + H+ → beta-alanine + CO2 | cytoplasm | 4.1.1.11, 4.1.1.15 | fig|6666666.1014822.peg.4423 or fig|6666666.1014822.peg.4816 | -
beta-Alanyl-N(pai)-methyl-L-histidine hydrolase | Anserine + H2O ⇌ 3-Methylhistidine + beta-alanine | cytoplasm | - | fig|6666666.1014822.peg.3353 or fig|6666666.1014822.peg.4486 | -
N-(D-1-carboxyethyl)-beta-alanine:NAD+ oxidoreductase(beta-alanine-forming) | beta-Alanopine + H2O + NAD+ ⇌ beta-alanine + H+ + NADH + Pyruvate | cytoplasm | - | fig|6666666.1014822.peg.884 or fig|6666666.1014822.peg.1643 | -
N-Acetyl-beta-alanine amidohydrolase | H2O + N-Acetyl-beta-alanine ⇌ Acetate + beta-alanine | cytoplasm | - | fig|6666666.1014822.peg.2444 | -
beta-Alanyl-CoA cmmonia-lyase | beta-Alanyl-CoA ⇌ H+ + Ammonium + acryloyl-CoA(4-) | cytoplasm | - | fig|6666666.1014822.peg.91 | -
Beta-Aminopropion Aldehyde:NAD+ Oxidoreductase | beta-Aminopropion aldehyde + H2O + NAD+ → beta-alanine + 2 H+ + NADH | cytoplasm | - | fig|6666666.1014822.peg.3629 or fig|6666666.1014822.peg.4001 or fig|6666666.1014822.peg.3599 or fig|6666666.1014822.peg.2925 | -

Genes: fig|6666666.1014822.peg.2925, fig|6666666.1014822.peg.3599, fig|6666666.1014822.peg.3629, fig|6666666.1014822.peg.4001, fig|6666666.1014822.peg.2548, fig|6666666.1014822.peg.2503, fig|6666666.1014822.peg.4423, fig|6666666.1014822.peg.4816, fig|6666666.1014822.peg.91, fig|6666666.1014822.peg.3353, fig|6666666.1014822.peg.4486, fig|6666666.1014822.peg.884, fig|6666666.1014822.peg.1643, fig|6666666.1014822.peg.2444

Subsystem: Beta-alanine metabolism